Pancreatic triacylglycerol lipase (gene PNLIP, UniProt P16233, HMDBP00221, locus 10q26.1); also called PL, Pancreatic lipase, PTL (part 1 of 28)

Organism: Homo sapiens
Type: enzyme
EC: 3.1.1.3
Location: Secreted
General function: Involved in catalytic activity
Domains: Lipase (PF00151), PLAT (PF01477)

Reactions
Triacylglycerol + Water = 1,2-Diacyl-sn-glycerol + Fatty acid (experimental data; R02250)
1,2-Diacyl-sn-glycerol + Water = 1-Acylglycerol + Fatty acid (experimental data; R02687)

Pathways
Fat digestion and absorption (map04975); Glycerolipid metabolism (map00561); Pancreatic secretion (map04972); Vitamin digestion and absorption (map04977)

Associated metabolites
TG(10:0/10:0/10:0); TG(16:0/16:0/16:0); TG(16:0/16:0/18:0); TG(16:0/16:0/20:0); TG(16:0/16:0/16:1(9Z)); TG(16:0/16:0/18:1(9Z)); TG(16:0/16:0/20:1(11Z)); TG(16:0/16:0/18:2(9Z,12Z)); TG(16:0/16:0/20:4(5Z,8Z,11Z,14Z)); TG(16:0/18:0/18:0); TG(16:0/18:0/20:0); TG(16:0/18:0/18:1(9Z)); TG(16:0/18:0/20:1(11Z)); TG(16:0/18:0/18:2(9Z,12Z)); TG(16:0/18:0/20:4(5Z,8Z,11Z,14Z)); TG(16:0/20:0/20:0); TG(16:0/20:0/20:1(11Z)); TG(16:0/20:0/20:4(5Z,8Z,11Z,14Z)); TG(16:0/16:1(9Z)/18:0); TG(16:0/16:1(9Z)/20:0); TG(16:0/16:1(9Z)/16:1(9Z)); TG(16:0/16:1(9Z)/18:1(9Z)); TG(16:0/16:1(9Z)/20:1(11Z)); TG(16:0/16:1(9Z)/18:2(9Z,12Z)); TG(16:0/16:1(9Z)/20:4(5Z,8Z,11Z,14Z)); TG(16:0/18:1(9Z)/20:0); TG(16:0/18:1(9Z)/18:1(9Z)); TG(16:0/18:1(9Z)/20:1(11Z)); TG(16:0/18:1(9Z)/18:2(9Z,12Z)); TG(16:0/18:1(9Z)/20:4(5Z,8Z,11Z,14Z)); TG(16:0/20:1(11Z)/20:1(11Z)); TG(16:0/20:1(11Z)/20:4(5Z,8Z,11Z,14Z)); TG(16:0/18:2(9Z,12Z)/20:0); TG(16:0/18:2(9Z,12Z)/20:1(11Z)); TG(16:0/18:2(9Z,12Z)/18:2(9Z,12Z)); TG(16:0/18:2(9Z,12Z)/20:4(5Z,8Z,11Z,14Z)); TG(16:0/20:4(5Z,8Z,11Z,14Z)/20:4(5Z,8Z,11Z,14Z)); TG(18:0/18:0/18:0); TG(18:0/18:0/20:0); TG(18:0/18:0/18:1(9Z)); TG(18:0/18:0/20:1(11Z)); TG(18:0/18:0/18:2(9Z,12Z)); TG(18:0/18:0/20:4(5Z,8Z,11Z,14Z)); TG(18:0/20:0/20:0); TG(18:0/20:0/20:1(11Z)); TG(18:0/20:0/20:4(5Z,8Z,11Z,14Z)); TG(18:0/18:1(9Z)/20:0); TG(18:0/18:1(9Z)/18:1(9Z)); TG(18:0/18:1(9Z)/20:1(11Z)); TG(18:0/18:1(9Z)/18:2(9Z,12Z)); TG(18:0/18:1(9Z)/20:4(5Z,8Z,11Z,14Z)); TG(18:0/20:1(11Z)/20:1(11Z)); TG(18:0/20:1(11Z)/20:4(5Z,8Z,11Z,14Z)); TG(18:0/18:2(9Z,12Z)/20:0); TG(18:0/18:2(9Z,12Z)/20:1(11Z)); TG(18:0/18:2(9Z,12Z)/18:2(9Z,12Z)); TG(18:0/18:2(9Z,12Z)/20:4(5Z,8Z,11Z,14Z)); TG(18:0/20:4(5Z,8Z,11Z,14Z)/20:4(5Z,8Z,11Z,14Z)); TG(20:0/20:0/20:0); TG(20:0/20:0/20:1(11Z)); TG(20:0/20:0/20:4(5Z,8Z,11Z,14Z)); TG(20:0/20:1(11Z)/20:1(11Z)); TG(20:0/20:1(11Z)/20:4(5Z,8Z,11Z,14Z)); TG(20:0/20:4(5Z,8Z,11Z,14Z)/20:4(5Z,8Z,11Z,14Z)); TG(16:1(9Z)/18:0/18:0); TG(16:1(9Z)/18:0/20:0); TG(16:1(9Z)/18:0/18:1(9Z)); TG(16:1(9Z)/18:0/20:1(11Z)); TG(16:1(9Z)/18:0/18:2(9Z,12Z)); TG(16:1(9Z)/18:0/20:4(5Z,8Z,11Z,14Z)); TG(16:1(9Z)/20:0/20:0); TG(16:1(9Z)/20:0/20:1(11Z)); TG(16:1(9Z)/20:0/20:4(5Z,8Z,11Z,14Z)); TG(16:1(9Z)/16:1(9Z)/18:0); TG(16:1(9Z)/16:1(9Z)/20:0); TG(16:1(9Z)/16:1(9Z)/16:1(9Z)); TG(16:1(9Z)/16:1(9Z)/18:1(9Z)); TG(16:1(9Z)/16:1(9Z)/20:1(11Z)); TG(16:1(9Z)/16:1(9Z)/18:2(9Z,12Z)); TG(16:1(9Z)/16:1(9Z)/20:4(5Z,8Z,11Z,14Z)); TG(16:1(9Z)/18:1(9Z)/20:0); TG(16:1(9Z)/18:1(9Z)/18:1(9Z)); TG(16:1(9Z)/18:1(9Z)/20:1(11Z)); TG(16:1(9Z)/18:1(9Z)/18:2(9Z,12Z)); TG(16:1(9Z)/18:1(9Z)/20:4(5Z,8Z,11Z,14Z)); TG(16:1(9Z)/20:1(11Z)/20:1(11Z)); TG(16:1(9Z)/20:1(11Z)/20:4(5Z,8Z,11Z,14Z)); TG(16:1(9Z)/18:2(9Z,12Z)/20:0); TG(16:1(9Z)/18:2(9Z,12Z)/20:1(11Z)); TG(16:1(9Z)/18:2(9Z,12Z)/18:2(9Z,12Z)); TG(16:1(9Z)/18:2(9Z,12Z)/20:4(5Z,8Z,11Z,14Z)); TG(16:1(9Z)/20:4(5Z,8Z,11Z,14Z)/20:4(5Z,8Z,11Z,14Z)); TG(18:1(9Z)/20:0/20:0); TG(18:1(9Z)/20:0/20:1(11Z)); TG(18:1(9Z)/20:0/20:4(5Z,8Z,11Z,14Z)); TG(18:1(9Z)/18:1(9Z)/20:0); TG(18:1(9Z)/18:1(9Z)/18:1(9Z)); TG(18:1(9Z)/18:1(9Z)/20:1(11Z)); TG(18:1(9Z)/18:1(9Z)/18:2(9Z,12Z)); TG(18:1(9Z)/18:1(9Z)/20:4(5Z,8Z,11Z,14Z)); TG(18:1(9Z)/20:1(11Z)/20:1(11Z)); TG(18:1(9Z)/20:1(11Z)/20:4(5Z,8Z,11Z,14Z)); TG(18:1(9Z)/18:2(9Z,12Z)/20:0); TG(18:1(9Z)/18:2(9Z,12Z)/20:1(11Z)); TG(18:1(9Z)/18:2(9Z,12Z)/18:2(9Z,12Z)); TG(18:1(9Z)/18:2(9Z,12Z)/20:4(5Z,8Z,11Z,14Z)); TG(18:1(9Z)/20:4(5Z,8Z,11Z,14Z)/20:4(5Z,8Z,11Z,14Z)); TG(20:1(11Z)/20:1(11Z)/20:1(11Z)); TG(20:1(11Z)/20:1(11Z)/20:4(5Z,8Z,11Z,14Z)); TG(20:1(11Z)/20:4(5Z,8Z,11Z,14Z)/20:4(5Z,8Z,11Z,14Z)); TG(18:2(9Z,12Z)/20:0/20:0); TG(18:2(9Z,12Z)/20:0/20:1(11Z)); TG(18:2(9Z,12Z)/20:0/20:4(5Z,8Z,11Z,14Z)); TG(18:2(9Z,12Z)/20:1(11Z)/20:1(11Z)); TG(18:2(9Z,12Z)/20:1(11Z)/20:4(5Z,8Z,11Z,14Z)); TG(18:2(9Z,12Z)/18:2(9Z,12Z)/20:0); TG(18:2(9Z,12Z)/18:2(9Z,12Z)/20:1(11Z)); TG(18:2(9Z,12Z)/18:2(9Z,12Z)/18:2(9Z,12Z)); TG(18:2(9Z,12Z)/18:2(9Z,12Z)/20:4(5Z,8Z,11Z,14Z)); TG(18:2(9Z,12Z)/20:4(5Z,8Z,11Z,14Z)/20:4(5Z,8Z,11Z,14Z)); TG(20:4(5Z,8Z,11Z,14Z)/20:4(5Z,8Z,11Z,14Z)/20:4(5Z,8Z,11Z,14Z)); TG(16:0/14:0/16:0); TG(16:0/14:0/16:1(9Z)); TG(16:0/14:0/18:0); TG(16:0/14:0/18:1(9Z)); TG(16:0/14:0/18:2(9Z,12Z)); TG(16:0/16:0/18:1(11Z)); TG(16:0/16:0/18:3(9Z,12Z,15Z)); TG(16:0/16:0/22:6(4Z,7Z,10Z,13Z,16Z,19Z)); TG(16:1(9Z)/14:0/16:1(9Z)); TG(16:1(9Z)/14:0/18:1(11Z)); TG(16:1(9Z)/14:0/18:1(9Z)); TG(16:1(9Z)/14:0/18:2(9Z,12Z)); TG(16:1(9Z)/16:0/18:1(11Z)); TG(16:1(9Z)/16:0/18:3(9Z,12Z,15Z)); TG(16:1(9Z)/18:0/18:1(11Z)); TG(18:0/14:0/16:1(9Z)); TG(18:0/14:0/18:0); TG(18:0/14:0/18:1(11Z)); TG(18:0/14:0/18:1(9Z)); TG(18:0/14:0/18:2(9Z,12Z)); TG(18:0/16:0/18:1(11Z)); TG(18:0/16:0/18:3(9Z,12Z,15Z)); TG(18:0/18:0/18:1(11Z)); TG(18:1(11Z)/14:0/18:1(11Z)); TG(18:1(11Z)/14:0/18:1(9Z)); TG(18:1(11Z)/14:0/18:2(9Z,12Z)); TG(18:1(11Z)/16:0/18:1(11Z)); TG(18:1(11Z)/16:0/18:1(9Z)); TG(18:1(11Z)/16:0/18:2(9Z,12Z)); TG(18:1(11Z)/16:0/18:3(9Z,12Z,15Z)); TG(18:1(11Z)/16:0/20:4(5Z,8Z,11Z,14Z)); TG(18:1(11Z)/16:1(9Z)/18:1(11Z)); TG(18:1(11Z)/16:1(9Z)/18:1(9Z)); TG(18:1(11Z)/16:1(9Z)/18:2(9Z,12Z)); TG(18:1(11Z)/18:0/18:1(11Z)); TG(18:1(11Z)/18:0/18:1(9Z)); TG(18:1(11Z)/18:0/18:2(9Z,12Z)); TG(18:1(9Z)/14:0/18:1(9Z)); TG(18:1(9Z)/14:0/18:2(9Z,12Z)); TG(18:1(9Z)/14:0/20:4(5Z,8Z,11Z,14Z)); TG(18:1(9Z)/16:0/18:3(9Z,12Z,15Z)); TG(18:1(9Z)/16:0/20:2(11Z,14Z)); TG(18:1(9Z)/16:0/20:5(5Z,8Z,11Z,14Z,17Z)); TG(18:1(9Z)/16:0/22:5(7Z,10Z,13Z,16Z,19Z)); TG(18:1(9Z)/16:0/22:6(4Z,7Z,10Z,13Z,16Z,19Z)); TG(18:1(9Z)/18:0/18:3(9Z,12Z,15Z)); TG(18:1(9Z)/18:1(11Z)/18:1(9Z)); TG(18:1(9Z)/18:1(11Z)/18:2(9Z,12Z)); TG(18:1(9Z)/18:1(9Z)/18:3(6Z,9Z,12Z)); TG(18:1(9Z)/18:1(9Z)/18:3(9Z,12Z,15Z)); TG(18:1(9Z)/18:1(9Z)/20:2(11Z,14Z)); TG(18:1(9Z)/18:1(9Z)/20:3(5Z,8Z,11Z)); TG(18:1(9Z)/18:1(9Z)/20:3(8Z,11Z,14Z)); TG(18:1(9Z)/18:1(9Z)/20:5(5Z,8Z,11Z,14Z,17Z)); TG(18:1(9Z)/18:1(9Z)/22:6(4Z,7Z,10Z,13Z,16Z,19Z)); TG(18:1(9Z)/18:1(9Z)/22:1(13Z)); TG(18:1(9Z)/18:1(9Z)/22:4(7Z,10Z,13Z,16Z)); TG(18:1(9Z)/18:1(9Z)/22:5(7Z,10Z,13Z,16Z,19Z)); TG(18:2(9Z,12Z)/16:0/22:5(7Z,10Z,13Z,16Z,19Z)); TG(18:2(9Z,12Z)/14:0/18:2(9Z,12Z)); TG(18:2(9Z,12Z)/14:0/18:3(9Z,12Z,15Z)); TG(18:2(9Z,12Z)/14:0/20:4(5Z,8Z,11Z,14Z)); TG(18:2(9Z,12Z)/16:0/18:3(9Z,12Z,15Z)); TG(18:2(9Z,12Z)/16:0/20:2(11Z,14Z)); TG(18:2(9Z,12Z)/16:0/20:5(5Z,8Z,11Z,14Z,17Z)); TG(18:2(9Z,12Z)/16:0/22:6(4Z,7Z,10Z,13Z,16Z,19Z)); TG(18:2(9Z,12Z)/18:0/18:3(9Z,12Z,15Z)); TG(18:2(9Z,12Z)/18:0/22:6(4Z,7Z,10Z,13Z,16Z,19Z)); TG(18:2(9Z,12Z)/18:1(11Z)/18:2(9Z,12Z)); TG(18:2(9Z,12Z)/18:1(11Z)/20:4(5Z,8Z,11Z,14Z)); TG(18:2(9Z,12Z)/18:1(9Z)/18:3(6Z,9Z,12Z)); TG(18:2(9Z,12Z)/18:1(9Z)/18:3(9Z,12Z,15Z)); TG(18:2(9Z,12Z)/18:1(9Z)/20:5(5Z,8Z,11Z,14Z,17Z)); TG(18:2(9Z,12Z)/18:1(9Z)/20:2(11Z,14Z)); TG(18:2(9Z,12Z)/18:1(9Z)/20:3(8Z,11Z,14Z)); TG(18:2(9Z,12Z)/18:1(9Z)/22:4(7Z,10Z,13Z,16Z)); TG(18:2(9Z,12Z)/18:1(9Z)/22:5(7Z,10Z,13Z,16Z,19Z)); TG(18:2(9Z,12Z)/18:1(9Z)/22:6(4Z,7Z,10Z,13Z,16Z,19Z)); TG(18:2(9Z,12Z)/18:2(9Z,12Z)/18:3(6Z,9Z,12Z)); TG(18:2(9Z,12Z)/18:2(9Z,12Z)/18:3(9Z,12Z,15Z)); TG(18:2(9Z,12Z)/18:2(9Z,12Z)/20:2(11Z,14Z)); TG(18:2(9Z,12Z)/18:2(9Z,12Z)/20:3(8Z,11Z,14Z)); TG(18:2(9Z,12Z)/18:2(9Z,12Z)/20:5(5Z,8Z,11Z,14Z,17Z)); TG(18:2(9Z,12Z)/18:2(9Z,12Z)/22:4(7Z,10Z,13Z,16Z)); TG(18:2(9Z,12Z)/18:2(9Z,12Z)/22:5(7Z,10Z,13Z,16Z,19Z)); TG(18:2(9Z,12Z)/18:2(9Z,12Z)/22:6(4Z,7Z,10Z,13Z,16Z,19Z)); TG(18:3(9Z,12Z,15Z)/14:0/18:3(9Z,12Z,15Z)); TG(18:3(9Z,12Z,15Z)/14:0/22:6(4Z,7Z,10Z,13Z,16Z,19Z)); TG(18:3(9Z,12Z,15Z)/16:0/18:3(9Z,12Z,15Z)); TG(18:3(9Z,12Z,15Z)/16:0/22:6(4Z,7Z,10Z,13Z,16Z,19Z)); TG(18:3(9Z,12Z,15Z)/18:0/18:3(9Z,12Z,15Z)); TG(18:3(9Z,12Z,15Z)/18:1(11Z)/18:3(9Z,12Z,15Z)); TG(18:3(9Z,12Z,15Z)/18:1(9Z)/18:3(9Z,12Z,15Z)); TG(18:3(9Z,12Z,15Z)/18:1(9Z)/20:5(5Z,8Z,11Z,14Z,17Z)); TG(18:3(9Z,12Z,15Z)/18:1(9Z)/22:5(7Z,10Z,13Z,16Z,19Z)); TG(18:3(9Z,12Z,15Z)/18:1(9Z)/22:6(4Z,7Z,10Z,13Z,16Z,19Z)); TG(18:3(9Z,12Z,15Z)/18:2(9Z,12Z)/18:3(9Z,12Z,15Z)); TG(18:3(9Z,12Z,15Z)/18:2(9Z,12Z)/20:5(5Z,8Z,11Z,14Z,17Z)); TG(18:3(9Z,12Z,15Z)/18:2(9Z,12Z)/22:5(7Z,10Z,13Z,16Z,19Z)); TG(18:3(9Z,12Z,15Z)/18:2(9Z,12Z)/22:6(4Z,7Z,10Z,13Z,16Z,19Z)); TG(18:3(9Z,12Z,15Z)/18:3(9Z,12Z,15Z)/22:5(7Z,10Z,13Z,16Z,19Z)); TG(18:3(9Z,12Z,15Z)/18:3(9Z,12Z,15Z)/22:6(4Z,7Z,10Z,13Z,16Z,19Z)); TG(18:3(9Z,12Z,15Z)/20:4(5Z,8Z,11Z,14Z)/18:3(9Z,12Z,15Z)); TG(18:3(9Z,12Z,15Z)/20:4(5Z,8Z,11Z,14Z)/20:5(5Z,8Z,11Z,14Z,17Z)); TG(18:3(9Z,12Z,15Z)/20:4(5Z,8Z,11Z,14Z)/22:5(7Z,10Z,13Z,16Z,19Z)); TG(18:3(9Z,12Z,15Z)/20:4(5Z,8Z,11Z,14Z)/22:6(4Z,7Z,10Z,13Z,16Z,19Z)); TG(20:4(5Z,8Z,11Z,14Z)/14:0/18:3(9Z,12Z,15Z)); TG(20:4(5Z,8Z,11Z,14Z)/14:0/20:4(5Z,8Z,11Z,14Z)); TG(20:4(5Z,8Z,11Z,14Z)/16:0/18:3(9Z,12Z,15Z)); TG(20:4(5Z,8Z,11Z,14Z)/16:0/22:6(4Z,7Z,10Z,13Z,16Z,19Z)); TG(20:4(5Z,8Z,11Z,14Z)/18:0/18:3(9Z,12Z,15Z)); TG(20:4(5Z,8Z,11Z,14Z)/18:1(11Z)/20:4(5Z,8Z,11Z,14Z)); TG(20:4(5Z,8Z,11Z,14Z)/18:1(9Z)/18:3(9Z,12Z,15Z)); TG(20:4(5Z,8Z,11Z,14Z)/18:1(9Z)/20:5(5Z,8Z,11Z,14Z,17Z)); TG(20:4(5Z,8Z,11Z,14Z)/18:1(9Z)/22:5(7Z,10Z,13Z,16Z,19Z)); TG(20:4(5Z,8Z,11Z,14Z)/18:1(9Z)/22:6(4Z,7Z,10Z,13Z,16Z,19Z)); TG(20:4(5Z,8Z,11Z,14Z)/18:2(9Z,12Z)/18:3(9Z,12Z,15Z)); TG(20:4(5Z,8Z,11Z,14Z)/18:2(9Z,12Z)/20:5(5Z,8Z,11Z,14Z,17Z)); TG(20:4(5Z,8Z,11Z,14Z)/18:2(9Z,12Z)/22:5(7Z,10Z,13Z,16Z,19Z)); TG(20:4(5Z,8Z,11Z,14Z)/18:2(9Z,12Z)/22:6(4Z,7Z,10Z,13Z,16Z,19Z)); TG(20:4(5Z,8Z,11Z,14Z)/20:4(5Z,8Z,11Z,14Z)/18:3(9Z,12Z,15Z)); TG(20:4(5Z,8Z,11Z,14Z)/20:4(5Z,8Z,11Z,14Z)/22:6(4Z,7Z,10Z,13Z,16Z,19Z)); TG(20:5(5Z,8Z,11Z,14Z,17Z)/18:1(9Z)/20:5(5Z,8Z,11Z,14Z,17Z)); TG(20:5(5Z,8Z,11Z,14Z,17Z)/18:1(9Z)/22:5(7Z,10Z,13Z,16Z,19Z)); TG(20:5(5Z,8Z,11Z,14Z,17Z)/18:1(9Z)/22:6(4Z,7Z,10Z,13Z,16Z,19Z)); TG(20:5(5Z,8Z,11Z,14Z,17Z)/18:2(9Z,12Z)/20:5(5Z,8Z,11Z,14Z,17Z)); TG(20:5(5Z,8Z,11Z,14Z,17Z)/18:2(9Z,12Z)/22:5(7Z,10Z,13Z,16Z,19Z)); TG(20:5(5Z,8Z,11Z,14Z,17Z)/18:2(9Z,12Z)/22:6(4Z,7Z,10Z,13Z,16Z,19Z)); TG(20:5(5Z,8Z,11Z,14Z,17Z)/18:3(9Z,12Z,15Z)/20:5(5Z,8Z,11Z,14Z,17Z)); TG(20:5(5Z,8Z,11Z,14Z,17Z)/18:3(9Z,12Z,15Z)/22:5(7Z,10Z,13Z,16Z,19Z)); TG(20:5(5Z,8Z,11Z,14Z,17Z)/18:3(9Z,12Z,15Z)/22:6(4Z,7Z,10Z,13Z,16Z,19Z)); TG(22:5(7Z,10Z,13Z,16Z,19Z)/16:0/22:5(7Z,10Z,13Z,16Z,19Z)); TG(22:5(7Z,10Z,13Z,16Z,19Z)/16:0/22:6(4Z,7Z,10Z,13Z,16Z,19Z)); TG(22:5(7Z,10Z,13Z,16Z,19Z)/18:1(9Z)/22:5(7Z,10Z,13Z,16Z,19Z)); TG(22:5(7Z,10Z,13Z,16Z,19Z)/18:1(9Z)/22:6(4Z,7Z,10Z,13Z,16Z,19Z)); TG(22:5(7Z,10Z,13Z,16Z,19Z)/18:2(9Z,12Z)/22:5(7Z,10Z,13Z,16Z,19Z)); TG(22:5(7Z,10Z,13Z,16Z,19Z)/18:2(9Z,12Z)/22:6(4Z,7Z,10Z,13Z,16Z,19Z)); TG(22:5(7Z,10Z,13Z,16Z,19Z)/18:3(9Z,12Z,15Z)/22:5(7Z,10Z,13Z,16Z,19Z)); TG(22:5(7Z,10Z,13Z,16Z,19Z)/18:3(9Z,12Z,15Z)/22:6(4Z,7Z,10Z,13Z,16Z,19Z)); TG(22:5(7Z,10Z,13Z,16Z,19Z)/20:4(5Z,8Z,11Z,14Z)/22:5(7Z,10Z,13Z,16Z,19Z)); TG(22:5(7Z,10Z,13Z,16Z,19Z)/20:4(5Z,8Z,11Z,14Z)/22:6(4Z,7Z,10Z,13Z,16Z,19Z)); TG(22:5(7Z,10Z,13Z,16Z,19Z)/20:5(5Z,8Z,11Z,14Z,17Z)/22:5(7Z,10Z,13Z,16Z,19Z)); TG(22:5(7Z,10Z,13Z,16Z,19Z)/20:5(5Z,8Z,11Z,14Z,17Z)/22:6(4Z,7Z,10Z,13Z,16Z,19Z)); TG(22:5(7Z,10Z,13Z,16Z,19Z)/22:5(7Z,10Z,13Z,16Z,19Z)/22:6(4Z,7Z,10Z,13Z,16Z,19Z)); TG(22:6(4Z,7Z,10Z,13Z,16Z,19Z)/16:1(9Z)/22:6(4Z,7Z,10Z,13Z,16Z,19Z)); TG(22:6(4Z,7Z,10Z,13Z,16Z,19Z)/18:0/22:6(4Z,7Z,10Z,13Z,16Z,19Z)); TG(22:6(4Z,7Z,10Z,13Z,16Z,19Z)/18:2(9Z,12Z)/22:6(4Z,7Z,10Z,13Z,16Z,19Z)); TG(22:6(4Z,7Z,10Z,13Z,16Z,19Z)/18:3(9Z,12Z,15Z)/22:6(4Z,7Z,10Z,13Z,16Z,19Z)); TG(22:6(4Z,7Z,10Z,13Z,16Z,19Z)/20:4(5Z,8Z,11Z,14Z)/22:6(4Z,7Z,10Z,13Z,16Z,19Z)); TG(22:6(4Z,7Z,10Z,13Z,16Z,19Z)/20:5(5Z,8Z,11Z,14Z,17Z)/22:6(4Z,7Z,10Z,13Z,16Z,19Z)); TG(22:6(4Z,7Z,10Z,13Z,16Z,19Z)/22:5(7Z,10Z,13Z,16Z,19Z)/22:6(4Z,7Z,10Z,13Z,16Z,19Z)); TG(22:6(4Z,7Z,10Z,13Z,16Z,19Z)/22:6(4Z,7Z,10Z,13Z,16Z,19Z)/22:6(4Z,7Z,10Z,13Z,16Z,19Z)); TG(8:0/8:0/8:0); TG(12:0/12:0/12:0); Water; DG(16:0/16:0/0:0); DG(16:0/16:1(9Z)/0:0); DG(16:0/18:0/0:0); DG(16:0/18:1(11Z)/0:0); DG(16:0/18:1(9Z)/0:0); DG(16:0/18:2(9Z,12Z)/0:0); DG(16:0/20:0/0:0); DG(16:0/20:1(11Z)/0:0); DG(16:0/20:4(5Z,8Z,11Z,14Z)/0:0); DG(16:1(9Z)/16:1(9Z)/0:0); DG(16:1(9Z)/18:0/0:0); DG(16:1(9Z)/18:1(9Z)/0:0); DG(16:1(9Z)/18:2(9Z,12Z)/0:0); DG(16:1(9Z)/20:0/0:0); DG(16:1(9Z)/20:1(11Z)/0:0); DG(16:1(9Z)/20:4(5Z,8Z,11Z,14Z)/0:0); DG(18:0/16:0/0:0); DG(18:0/18:0/0:0); DG(18:0/18:1(9Z)/0:0); DG(18:0/18:2(9Z,12Z)/0:0); DG(18:0/20:0/0:0); DG(18:0/20:1(11Z)/0:0); DG(18:0/20:4(5Z,8Z,11Z,14Z)/0:0); DG(18:1(9Z)/16:0/0:0); DG(18:1(9Z)/18:1(9Z)/0:0); DG(18:1(9Z)/18:2(9Z,12Z)/0:0); DG(18:1(9Z)/20:0/0:0); DG(18:1(9Z)/20:1(11Z)/0:0); DG(18:1(9Z)/20:4(5Z,8Z,11Z,14Z)/0:0); DG(18:2(9Z,12Z)/18:2(9Z,12Z)/0:0); DG(18:2(9Z,12Z)/20:0/0:0); DG(18:2(9Z,12Z)/20:1(11Z)/0:0); DG(18:2(9Z,12Z)/20:4(5Z,8Z,11Z,14Z)/0:0); DG(20:0/20:0/0:0); DG(20:0/20:1(11Z)/0:0); DG(20:0/20:4(5Z,8Z,11Z,14Z)/0:0); DG(20:1(11Z)/20:1(11Z)/0:0); DG(20:1(11Z)/20:4(5Z,8Z,11Z,14Z)/0:0); DG(20:4(5Z,8Z,11Z,14Z)/20:4(5Z,8Z,11Z,14Z)/0:0); TG(15:0/16:0/20:2(11Z,14Z)) (PMID 12486725); TG(15:0/16:0/20:3(8Z,11Z,14Z)) (PMID 12486725); TG(15:0/16:0/20:4(5Z,8Z,11Z,14Z)) (PMID 12486725); TG(15:0/18:0/18:2(9Z,12Z)) (PMID 12486725); TG(15:0/18:0/18:3(9Z,12Z,15Z)) (PMID 12486725); TG(15:0/18:1(9Z)/16:0) (PMID 12486725); TG(15:0/18:1(9Z)/16:1(9Z)) (PMID 12486725); TG(15:0/18:1(9Z)/18:1(9Z)) (PMID 12486725); TG(15:0/18:1(9Z)/18:2(9Z,12Z)) (PMID 12486725); TG(15:0/18:1(9Z)/18:3(9Z,12Z,15Z)) (PMID 12486725); TG(15:0/18:2(9Z,12Z)/16:0) (PMID 12486725); TG(15:0/18:2(9Z,12Z)/18:2(9Z,12Z)) (PMID 12486725); TG(15:0/20:0/14:1(9Z)) (PMID 12486725); TG(15:0/20:1(11Z)/14:0) (PMID 12486725); DG(14:0/14:0/0:0); DG(14:0/14:1(9Z)/0:0); DG(14:0/15:0/0:0); DG(14:0/16:0/0:0); DG(14:0/16:1(9Z)/0:0); DG(14:0/18:0/0:0); DG(14:0/18:1(11Z)/0:0); DG(14:0/18:1(9Z)/0:0); DG(14:0/18:2(9Z,12Z)/0:0); DG(14:0/18:3(6Z,9Z,12Z)/0:0); DG(14:0/18:3(9Z,12Z,15Z)/0:0); DG(14:0/18:4(6Z,9Z,12Z,15Z)/0:0); DG(14:0/20:0/0:0); DG(14:0/20:1(11Z)/0:0); DG(14:0/20:2(11Z,14Z)/0:0); DG(14:0/20:3(5Z,8Z,11Z)/0:0); DG(14:0/20:3(8Z,11Z,14Z)/0:0); DG(14:0/20:4(5Z,8Z,11Z,14Z)/0:0); DG(14:0/20:4(8Z,11Z,14Z,17Z)/0:0); DG(14:0/20:5(5Z,8Z,11Z,14Z,17Z)/0:0); DG(14:0/22:0/0:0); DG(14:0/22:1(13Z)/0:0); DG(14:0/22:2(13Z,16Z)/0:0); DG(14:0/22:4(7Z,10Z,13Z,16Z)/0:0); DG(14:0/22:5(4Z,7Z,10Z,13Z,16Z)/0:0); DG(14:0/22:5(7Z,10Z,13Z,16Z,19Z)/0:0); DG(14:0/22:6(4Z,7Z,10Z,13Z,16Z,19Z)/0:0); DG(14:0/24:0/0:0); DG(14:0/24:1(15Z)/0:0); DG(14:1(9Z)/14:0/0:0); DG(14:1(9Z)/14:1(9Z)/0:0); DG(14:1(9Z)/15:0/0:0); DG(14:1(9Z)/16:0/0:0); DG(14:1(9Z)/16:1(9Z)/0:0); DG(14:1(9Z)/18:0/0:0); DG(14:1(9Z)/18:1(11Z)/0:0); DG(14:1(9Z)/18:1(9Z)/0:0); DG(14:1(9Z)/18:2(9Z,12Z)/0:0); DG(14:1(9Z)/18:3(6Z,9Z,12Z)/0:0); DG(14:1(9Z)/18:3(9Z,12Z,15Z)/0:0); DG(14:1(9Z)/18:4(6Z,9Z,12Z,15Z)/0:0); DG(14:1(9Z)/20:0/0:0); DG(14:1(9Z)/20:1(11Z)/0:0); DG(14:1(9Z)/20:2(11Z,14Z)/0:0); DG(14:1(9Z)/20:3(5Z,8Z,11Z)/0:0); DG(14:1(9Z)/20:3(8Z,11Z,14Z)/0:0); DG(14:1(9Z)/20:4(5Z,8Z,11Z,14Z)/0:0); DG(14:1(9Z)/20:4(8Z,11Z,14Z,17Z)/0:0); DG(14:1(9Z)/20:5(5Z,8Z,11Z,14Z,17Z)/0:0); DG(14:1(9Z)/22:0/0:0); DG(14:1(9Z)/22:1(13Z)/0:0); DG(14:1(9Z)/22:2(13Z,16Z)/0:0); DG(14:1(9Z)/22:4(7Z,10Z,13Z,16Z)/0:0); DG(14:1(9Z)/22:5(4Z,7Z,10Z,13Z,16Z)/0:0); DG(14:1(9Z)/22:5(7Z,10Z,13Z,16Z,19Z)/0:0); DG(14:1(9Z)/22:6(4Z,7Z,10Z,13Z,16Z,19Z)/0:0); DG(14:1(9Z)/24:0/0:0); DG(14:1(9Z)/24:1(15Z)/0:0); DG(15:0/14:0/0:0); DG(15:0/14:1(9Z)/0:0); DG(15:0/15:0/0:0); DG(15:0/16:0/0:0); DG(15:0/16:1(9Z)/0:0); DG(15:0/18:0/0:0); DG(15:0/18:1(11Z)/0:0); DG(15:0/18:1(9Z)/0:0); DG(15:0/18:2(9Z,12Z)/0:0); DG(15:0/18:3(6Z,9Z,12Z)/0:0); DG(15:0/18:3(9Z,12Z,15Z)/0:0); DG(15:0/18:4(6Z,9Z,12Z,15Z)/0:0); DG(15:0/20:0/0:0); DG(15:0/20:1(11Z)/0:0); DG(15:0/20:2(11Z,14Z)/0:0); DG(15:0/20:3(5Z,8Z,11Z)/0:0); DG(15:0/20:3(8Z,11Z,14Z)/0:0); DG(15:0/20:4(5Z,8Z,11Z,14Z)/0:0); DG(15:0/20:4(8Z,11Z,14Z,17Z)/0:0); DG(15:0/20:5(5Z,8Z,11Z,14Z,17Z)/0:0); DG(15:0/22:0/0:0); DG(15:0/22:1(13Z)/0:0); DG(15:0/22:2(13Z,16Z)/0:0); DG(15:0/22:4(7Z,10Z,13Z,16Z)/0:0); DG(15:0/22:5(4Z,7Z,10Z,13Z,16Z)/0:0); DG(15:0/22:5(7Z,10Z,13Z,16Z,19Z)/0:0); DG(15:0/22:6(4Z,7Z,10Z,13Z,16Z,19Z)/0:0); DG(15:0/24:0/0:0); DG(15:0/24:1(15Z)/0:0); DG(16:0/14:0/0:0); DG(16:0/14:1(9Z)/0:0); DG(16:0/15:0/0:0); DG(16:0/18:3(6Z,9Z,12Z)/0:0); DG(16:0/18:3(9Z,12Z,15Z)/0:0); DG(16:0/18:4(6Z,9Z,12Z,15Z)/0:0); DG(16:0/20:2(11Z,14Z)/0:0); DG(16:0/20:3(5Z,8Z,11Z)/0:0); DG(16:0/20:3(8Z,11Z,14Z)/0:0); DG(16:0/20:4(8Z,11Z,14Z,17Z)/0:0); DG(16:0/20:5(5Z,8Z,11Z,14Z,17Z)/0:0); DG(16:0/22:0/0:0); DG(16:0/22:1(13Z)/0:0); DG(16:0/22:2(13Z,16Z)/0:0); DG(16:0/22:4(7Z,10Z,13Z,16Z)/0:0); DG(16:0/22:5(4Z,7Z,10Z,13Z,16Z)/0:0); DG(16:0/22:5(7Z,10Z,13Z,16Z,19Z)/0:0); DG(16:0/22:6(4Z,7Z,10Z,13Z,16Z,19Z)/0:0); DG(16:0/24:0/0:0); DG(16:0/24:1(15Z)/0:0); DG(16:1(9Z)/14:0/0:0); DG(16:1(9Z)/14:1(9Z)/0:0); DG(16:1(9Z)/15:0/0:0); DG(16:1(9Z)/16:0/0:0); DG(16:1(9Z)/18:1(11Z)/0:0); DG(16:1(9Z)/18:3(6Z,9Z,12Z)/0:0); DG(16:1(9Z)/18:3(9Z,12Z,15Z)/0:0); DG(16:1(9Z)/18:4(6Z,9Z,12Z,15Z)/0:0); DG(16:1(9Z)/20:2(11Z,14Z)/0:0); DG(16:1(9Z)/20:3(5Z,8Z,11Z)/0:0); DG(16:1(9Z)/20:3(8Z,11Z,14Z)/0:0); DG(16:1(9Z)/20:4(8Z,11Z,14Z,17Z)/0:0); DG(16:1(9Z)/20:5(5Z,8Z,11Z,14Z,17Z)/0:0); DG(16:1(9Z)/22:0/0:0); DG(16:1(9Z)/22:1(13Z)/0:0); DG(16:1(9Z)/22:2(13Z,16Z)/0:0); DG(16:1(9Z)/22:4(7Z,10Z,13Z,16Z)/0:0); DG(16:1(9Z)/22:5(4Z,7Z,10Z,13Z,16Z)/0:0); DG(16:1(9Z)/22:5(7Z,10Z,13Z,16Z,19Z)/0:0); DG(16:1(9Z)/22:6(4Z,7Z,10Z,13Z,16Z,19Z)/0:0); DG(16:1(9Z)/24:0/0:0); DG(16:1(9Z)/24:1(15Z)/0:0); DG(18:0/14:0/0:0); DG(18:0/14:1(9Z)/0:0); DG(18:0/15:0/0:0); DG(18:0/16:1(9Z)/0:0); DG(18:0/18:1(11Z)/0:0); DG(18:0/18:3(6Z,9Z,12Z)/0:0); DG(18:0/18:3(9Z,12Z,15Z)/0:0); DG(18:0/18:4(6Z,9Z,12Z,15Z)/0:0); DG(18:0/20:2(11Z,14Z)/0:0); DG(18:0/20:3(5Z,8Z,11Z)/0:0); DG(18:0/20:3(8Z,11Z,14Z)/0:0); DG(18:0/20:4(8Z,11Z,14Z,17Z)/0:0); DG(18:0/20:5(5Z,8Z,11Z,14Z,17Z)/0:0); DG(18:0/22:0/0:0); DG(18:0/22:1(13Z)/0:0); DG(18:0/22:2(13Z,16Z)/0:0); DG(18:0/22:4(7Z,10Z,13Z,16Z)/0:0); DG(18:0/22:5(4Z,7Z,10Z,13Z,16Z)/0:0); DG(18:0/22:5(7Z,10Z,13Z,16Z,19Z)/0:0); DG(18:0/22:6(4Z,7Z,10Z,13Z,16Z,19Z)/0:0); DG(18:0/24:0/0:0); DG(18:0/24:1(15Z)/0:0); DG(18:1(11Z)/14:0/0:0); DG(18:1(11Z)/14:1(9Z)/0:0); DG(18:1(11Z)/15:0/0:0); DG(18:1(11Z)/16:0/0:0); DG(18:1(11Z)/16:1(9Z)/0:0); DG(18:1(11Z)/18:0/0:0); DG(18:1(11Z)/18:1(11Z)/0:0); DG(18:1(11Z)/18:1(9Z)/0:0); DG(18:1(11Z)/18:2(9Z,12Z)/0:0); DG(18:1(11Z)/18:3(6Z,9Z,12Z)/0:0); DG(18:1(11Z)/18:3(9Z,12Z,15Z)/0:0); DG(18:1(11Z)/18:4(6Z,9Z,12Z,15Z)/0:0); DG(18:1(11Z)/20:0/0:0); DG(18:1(11Z)/20:1(11Z)/0:0); DG(18:1(11Z)/20:2(11Z,14Z)/0:0); DG(18:1(11Z)/20:3(5Z,8Z,11Z)/0:0); DG(18:1(11Z)/20:3(8Z,11Z,14Z)/0:0); DG(18:1(11Z)/20:4(5Z,8Z,11Z,14Z)/0:0); DG(18:1(11Z)/20:4(8Z,11Z,14Z,17Z)/0:0); DG(18:1(11Z)/20:5(5Z,8Z,11Z,14Z,17Z)/0:0); DG(18:1(11Z)/22:0/0:0); DG(18:1(11Z)/22:1(13Z)/0:0); DG(18:1(11Z)/22:2(13Z,16Z)/0:0); DG(18:1(11Z)/22:4(7Z,10Z,13Z,16Z)/0:0); DG(18:1(11Z)/22:5(4Z,7Z,10Z,13Z,16Z)/0:0); DG(18:1(11Z)/22:5(7Z,10Z,13Z,16Z,19Z)/0:0); DG(18:1(11Z)/22:6(4Z,7Z,10Z,13Z,16Z,19Z)/0:0); DG(18:1(11Z)/24:0/0:0); DG(18:1(11Z)/24:1(15Z)/0:0); DG(18:1(9Z)/14:0/0:0); DG(18:1(9Z)/14:1(9Z)/0:0); DG(18:1(9Z)/15:0/0:0); DG(18:1(9Z)/16:1(9Z)/0:0); DG(18:1(9Z)/18:0/0:0); DG(18:1(9Z)/18:1(11Z)/0:0); DG(18:1(9Z)/18:3(6Z,9Z,12Z)/0:0); DG(18:1(9Z)/18:3(9Z,12Z,15Z)/0:0); DG(18:1(9Z)/18:4(6Z,9Z,12Z,15Z)/0:0); DG(18:1(9Z)/20:2(11Z,14Z)/0:0); DG(18:1(9Z)/20:3(5Z,8Z,11Z)/0:0); DG(18:1(9Z)/20:3(8Z,11Z,14Z)/0:0); DG(18:1(9Z)/20:4(8Z,11Z,14Z,17Z)/0:0); DG(18:1(9Z)/20:5(5Z,8Z,11Z,14Z,17Z)/0:0); DG(18:1(9Z)/22:0/0:0); DG(18:1(9Z)/22:1(13Z)/0:0); DG(18:1(9Z)/22:2(13Z,16Z)/0:0); DG(18:1(9Z)/22:4(7Z,10Z,13Z,16Z)/0:0); DG(18:1(9Z)/22:5(4Z,7Z,10Z,13Z,16Z)/0:0); DG(18:1(9Z)/22:5(7Z,10Z,13Z,16Z,19Z)/0:0); DG(18:1(9Z)/22:6(4Z,7Z,10Z,13Z,16Z,19Z)/0:0); DG(18:1(9Z)/24:0/0:0); DG(18:1(9Z)/24:1(15Z)/0:0); DG(18:2(9Z,12Z)/14:0/0:0); DG(18:2(9Z,12Z)/14:1(9Z)/0:0); DG(18:2(9Z,12Z)/15:0/0:0); DG(18:2(9Z,12Z)/16:0/0:0); DG(18:2(9Z,12Z)/16:1(9Z)/0:0); DG(18:2(9Z,12Z)/18:0/0:0); DG(18:2(9Z,12Z)/18:1(11Z)/0:0); DG(18:2(9Z,12Z)/18:1(9Z)/0:0); DG(18:2(9Z,12Z)/18:3(6Z,9Z,12Z)/0:0); DG(18:2(9Z,12Z)/18:3(9Z,12Z,15Z)/0:0); DG(18:2(9Z,12Z)/18:4(6Z,9Z,12Z,15Z)/0:0); DG(18:2(9Z,12Z)/20:2(11Z,14Z)/0:0); DG(18:2(9Z,12Z)/20:3(5Z,8Z,11Z)/0:0); DG(18:2(9Z,12Z)/20:3(8Z,11Z,14Z)/0:0); DG(18:2(9Z,12Z)/20:4(8Z,11Z,14Z,17Z)/0:0); DG(18:2(9Z,12Z)/20:5(5Z,8Z,11Z,14Z,17Z)/0:0); DG(18:2(9Z,12Z)/22:0/0:0); DG(18:2(9Z,12Z)/22:1(13Z)/0:0); DG(18:2(9Z,12Z)/22:2(13Z,16Z)/0:0); DG(18:2(9Z,12Z)/22:4(7Z,10Z,13Z,16Z)/0:0); DG(18:2(9Z,12Z)/22:5(4Z,7Z,10Z,13Z,16Z)/0:0); DG(18:2(9Z,12Z)/22:5(7Z,10Z,13Z,16Z,19Z)/0:0); DG(18:2(9Z,12Z)/22:6(4Z,7Z,10Z,13Z,16Z,19Z)/0:0); DG(18:2(9Z,12Z)/24:0/0:0); DG(18:2(9Z,12Z)/24:1(15Z)/0:0); DG(18:3(6Z,9Z,12Z)/14:0/0:0); DG(18:3(6Z,9Z,12Z)/14:1(9Z)/0:0); DG(18:3(6Z,9Z,12Z)/15:0/0:0); DG(18:3(6Z,9Z,12Z)/16:0/0:0); DG(18:3(6Z,9Z,12Z)/16:1(9Z)/0:0); DG(18:3(6Z,9Z,12Z)/18:0/0:0); DG(18:3(6Z,9Z,12Z)/18:1(11Z)/0:0); DG(18:3(6Z,9Z,12Z)/18:1(9Z)/0:0); DG(18:3(6Z,9Z,12Z)/18:2(9Z,12Z)/0:0); DG(18:3(6Z,9Z,12Z)/18:3(6Z,9Z,12Z)/0:0); DG(18:3(6Z,9Z,12Z)/18:3(9Z,12Z,15Z)/0:0); DG(18:3(6Z,9Z,12Z)/18:4(6Z,9Z,12Z,15Z)/0:0); DG(18:3(6Z,9Z,12Z)/20:0/0:0); DG(18:3(6Z,9Z,12Z)/20:1(11Z)/0:0); DG(18:3(6Z,9Z,12Z)/20:2(11Z,14Z)/0:0); DG(18:3(6Z,9Z,12Z)/20:3(5Z,8Z,11Z)/0:0); DG(18:3(6Z,9Z,12Z)/20:3(8Z,11Z,14Z)/0:0); DG(18:3(6Z,9Z,12Z)/20:4(5Z,8Z,11Z,14Z)/0:0); DG(18:3(6Z,9Z,12Z)/20:4(8Z,11Z,14Z,17Z)/0:0); DG(18:3(6Z,9Z,12Z)/20:5(5Z,8Z,11Z,14Z,17Z)/0:0); DG(18:3(6Z,9Z,12Z)/22:0/0:0); DG(18:3(6Z,9Z,12Z)/22:1(13Z)/0:0); DG(18:3(6Z,9Z,12Z)/22:2(13Z,16Z)/0:0); DG(18:3(6Z,9Z,12Z)/22:4(7Z,10Z,13Z,16Z)/0:0); DG(18:3(6Z,9Z,12Z)/22:5(4Z,7Z,10Z,13Z,16Z)/0:0); DG(18:3(6Z,9Z,12Z)/22:5(7Z,10Z,13Z,16Z,19Z)/0:0); DG(18:3(6Z,9Z,12Z)/22:6(4Z,7Z,10Z,13Z,16Z,19Z)/0:0); DG(18:3(6Z,9Z,12Z)/24:0/0:0); DG(18:3(6Z,9Z,12Z)/24:1(15Z)/0:0); DG(18:3(9Z,12Z,15Z)/14:0/0:0); DG(18:3(9Z,12Z,15Z)/14:1(9Z)/0:0); DG(18:3(9Z,12Z,15Z)/15:0/0:0); DG(18:3(9Z,12Z,15Z)/16:0/0:0); DG(18:3(9Z,12Z,15Z)/16:1(9Z)/0:0); DG(18:3(9Z,12Z,15Z)/18:0/0:0); DG(18:3(9Z,12Z,15Z)/18:1(11Z)/0:0); DG(18:3(9Z,12Z,15Z)/18:1(9Z)/0:0); DG(18:3(9Z,12Z,15Z)/18:2(9Z,12Z)/0:0); DG(18:3(9Z,12Z,15Z)/18:3(6Z,9Z,12Z)/0:0); DG(18:3(9Z,12Z,15Z)/18:3(9Z,12Z,15Z)/0:0); DG(18:3(9Z,12Z,15Z)/18:4(6Z,9Z,12Z,15Z)/0:0); DG(18:3(9Z,12Z,15Z)/20:0/0:0); DG(18:3(9Z,12Z,15Z)/20:1(11Z)/0:0); DG(18:3(9Z,12Z,15Z)/20:2(11Z,14Z)/0:0); DG(18:3(9Z,12Z,15Z)/20:3(5Z,8Z,11Z)/0:0); DG(18:3(9Z,12Z,15Z)/20:3(8Z,11Z,14Z)/0:0); DG(18:3(9Z,12Z,15Z)/20:4(5Z,8Z,11Z,14Z)/0:0); DG(18:3(9Z,12Z,15Z)/20:4(8Z,11Z,14Z,17Z)/0:0); DG(18:3(9Z,12Z,15Z)/20:5(5Z,8Z,11Z,14Z,17Z)/0:0); DG(18:3(9Z,12Z,15Z)/22:0/0:0); DG(18:3(9Z,12Z,15Z)/22:1(13Z)/0:0); DG(18:3(9Z,12Z,15Z)/22:2(13Z,16Z)/0:0); DG(18:3(9Z,12Z,15Z)/22:4(7Z,10Z,13Z,16Z)/0:0); DG(18:3(9Z,12Z,15Z)/22:5(4Z,7Z,10Z,13Z,16Z)/0:0); DG(18:3(9Z,12Z,15Z)/22:5(7Z,10Z,13Z,16Z,19Z)/0:0); DG(18:3(9Z,12Z,15Z)/22:6(4Z,7Z,10Z,13Z,16Z,19Z)/0:0); DG(18:3(9Z,12Z,15Z)/24:0/0:0); DG(18:3(9Z,12Z,15Z)/24:1(15Z)/0:0); DG(18:4(6Z,9Z,12Z,15Z)/14:0/0:0); DG(18:4(6Z,9Z,12Z,15Z)/14:1(9Z)/0:0); DG(18:4(6Z,9Z,12Z,15Z)/15:0/0:0); DG(18:4(6Z,9Z,12Z,15Z)/16:0/0:0); DG(18:4(6Z,9Z,12Z,15Z)/16:1(9Z)/0:0); DG(18:4(6Z,9Z,12Z,15Z)/18:0/0:0); DG(18:4(6Z,9Z,12Z,15Z)/18:1(11Z)/0:0); DG(18:4(6Z,9Z,12Z,15Z)/18:1(9Z)/0:0); DG(18:4(6Z,9Z,12Z,15Z)/18:2(9Z,12Z)/0:0); DG(18:4(6Z,9Z,12Z,15Z)/18:3(6Z,9Z,12Z)/0:0); DG(18:4(6Z,9Z,12Z,15Z)/18:3(9Z,12Z,15Z)/0:0); DG(18:4(6Z,9Z,12Z,15Z)/18:4(6Z,9Z,12Z,15Z)/0:0); DG(18:4(6Z,9Z,12Z,15Z)/20:0/0:0); DG(18:4(6Z,9Z,12Z,15Z)/20:1(11Z)/0:0); DG(18:4(6Z,9Z,12Z,15Z)/20:2(11Z,14Z)/0:0); DG(18:4(6Z,9Z,12Z,15Z)/20:3(5Z,8Z,11Z)/0:0); DG(18:4(6Z,9Z,12Z,15Z)/20:3(8Z,11Z,14Z)/0:0); DG(18:4(6Z,9Z,12Z,15Z)/20:4(5Z,8Z,11Z,14Z)/0:0); DG(18:4(6Z,9Z,12Z,15Z)/20:4(8Z,11Z,14Z,17Z)/0:0); DG(18:4(6Z,9Z,12Z,15Z)/20:5(5Z,8Z,11Z,14Z,17Z)/0:0); DG(18:4(6Z,9Z,12Z,15Z)/22:0/0:0); DG(18:4(6Z,9Z,12Z,15Z)/22:1(13Z)/0:0); DG(18:4(6Z,9Z,12Z,15Z)/22:2(13Z,16Z)/0:0); DG(18:4(6Z,9Z,12Z,15Z)/22:4(7Z,10Z,13Z,16Z)/0:0); DG(18:4(6Z,9Z,12Z,15Z)/22:5(4Z,7Z,10Z,13Z,16Z)/0:0)